One subsystem of blankName (saracardoso/Metabolic_Models), a genome-scale metabolic model of Homo sapiens: 572 reactions and 55 genes (part 2 of 4).

145. 5OHFVSGLUitr
   5-hydroxy-fluvastatin-glucuronide [cytosol] -> 5-hydroxy-fluvastatin-glucuronide [endoplasmic reticulum] Closed in the default model.

146. 6CSMVitr
   6'-beta-carboxy-simvastatin-lactone form [cytosol] -> 6'-beta-carboxy-simvastatin-lactone form [endoplasmic reticulum] Closed in the default model.

147. 6HMSMVitr
   6'-beta-hydroxy-methyl-simvastatin-lactone form [cytosol] -> 6'-beta-hydroxy-methyl-simvastatin-lactone form [endoplasmic reticulum] Closed in the default model.

148. 6OHFVSitr
   6-hydroxy-fluvastatin [cytosol] -> 6-hydroxy-fluvastatin [endoplasmic reticulum] Closed in the default model.

149. 6OHFVSGLUitr
   6-hydroxy-fluvastatin-glucuronide [cytosol] -> 6-hydroxy-fluvastatin-glucuronide [endoplasmic reticulum] Closed in the default model.

150. AM1ACCSitr
   AM1Ac (cyclosporine) [cytosol] -> AM1Ac (cyclosporine) [endoplasmic reticulum] Closed in the default model.

151. AM1CGLCitr
   AM1c-glucuronide (cyclosporine) [cytosol] -> AM1c-glucuronide (cyclosporine) [endoplasmic reticulum] Closed in the default model.

152. CARIBUPGLU_Sitr
   S-carboxy ibuprofen glucuronide [cytosol] -> S-carboxy ibuprofen glucuronide [endoplasmic reticulum] Closed in the default model.

153. CRVSM31itr
   cerivastatin-M31 [cytosol] -> cerivastatin-M31 [endoplasmic reticulum] Closed in the default model.

154. DEOXFVSitx
   deoxy-fluvastatin-dinor [cytosol] -> deoxy-fluvastatin-dinor [peroxisome] Closed in the default model.

155. DESFVSitr
   N-desisopropyl-fluvastatin [cytosol] -> N-desisopropyl-fluvastatin [endoplasmic reticulum] Closed in the default model.

156. EPOXTACitr
   31-O-Desmethyl,19-Hydroxy,37, 39-Epoxy-tacrolimus [cytosol] -> 31-O-Desmethyl,19-Hydroxy,37, 39-Epoxy-tacrolimus [endoplasmic reticulum] Closed in the default model.

157. FVSTETitr
   des-isopropyl-dihydro-fluvastatin-tetranor [cytosol] -> des-isopropyl-dihydro-fluvastatin-tetranor [endoplasmic reticulum] Closed in the default model.

158. glucuronidation of des-isopropyl-dihydro-fluvastatin-tetranor
   UDP-glucuronate + des-isopropyl-dihydro-fluvastatin-tetranor -> H+ + UDP + des-isopropyl-dihydro-fluvastatin-tetranor-glucuronide  (endoplasmic reticulum)
   Evidence: PMID 8104114 Closed in the default model.

159. FVSTETGLUitr
   des-isopropyl-dihydro-fluvastatin-tetranor-glucuronide [cytosol] -> des-isopropyl-dihydro-fluvastatin-tetranor-glucuronide [endoplasmic reticulum] Closed in the default model.

160. GLC3MEACPitr
   glucuronide-conjugate of 3-methoxy-acetaminophen [cytosol] -> glucuronide-conjugate of 3-methoxy-acetaminophen [endoplasmic reticulum] Closed in the default model.

161. GTACMPitr
   glucuronide-thiomethyl-acetaminophen conjugate [cytosol] -> glucuronide-thiomethyl-acetaminophen conjugate [endoplasmic reticulum] Closed in the default model.

162. LSTN1GLUCitr
   Losartan-N1-glucuronide [cytosol] -> Losartan-N1-glucuronide [endoplasmic reticulum] Closed in the default model.

163. LSTNM1itr
   Losartan-M1 [cytosol] -> Losartan-M1 [endoplasmic reticulum] Closed in the default model.

164. LSTNM2itr
   Losartan-M2 [cytosol] -> Losartan-M2 [endoplasmic reticulum] Closed in the default model.

165. LSTNM4itr
   Losartan-M4 (glucuronide derivative) [cytosol] -> Losartan-M4 (glucuronide derivative) [endoplasmic reticulum] Closed in the default model.

166. LSTNM5itr
   Losartan-M5 [cytosol] -> Losartan-M5 [endoplasmic reticulum] Closed in the default model.

167. NDERSVitr
   N-desmethyl-rosuvastatin [cytosol] -> N-desmethyl-rosuvastatin [endoplasmic reticulum] Closed in the default model.

168. PTVSTM3itr
   pitavastatin-M3 [cytosol] -> pitavastatin-M3 [endoplasmic reticulum] Closed in the default model.

169. RSVLACitr
   rosuvastatin-5S-lactone [cytosol] -> rosuvastatin-5S-lactone [endoplasmic reticulum] Closed in the default model.

170. TMDM3itr
   Torasemide-M3 [cytosol] -> Torasemide-M3 [endoplasmic reticulum] Closed in the default model.

171. TMDM5itr
   Torasemide-M5 [cytosol] -> Torasemide-M5 [endoplasmic reticulum] Closed in the default model.

172. TSACMGLUCitr
   thiomethyl-sulphoxide-acetaminophen-glucuronide [cytosol] -> thiomethyl-sulphoxide-acetaminophen-glucuronide [endoplasmic reticulum] Closed in the default model.

173. H2O2itr
   H2O2 [endoplasmic reticulum] -> H2O2 [cytosol] Closed in the default model.

174. UDPRIBc
   H2O + NAD+ + UDP-glucuronate -> CO2 + NADH + udp-ribose  (cytosol) Closed in the default model.

175. PAPSitr
   PAPS [endoplasmic reticulum] -> PAPS [cytosol] Closed in the default model.

176. sulphation of acetaminophen in hepatocytes, EC 2.8.2.1
   PAPS + acetaminophen/paracetamol -> H+ + PAP + sulphate-conjugate-acetaminophen  (cytosol)
   Genes: SULT1A1
   Evidence: PMID 2088871, 11535246, 9194521, 11215692

177. efflux of acetaminophen-sulphate into hepatic vein
   ATP [cytosol] + H2O [cytosol] + sulphate-conjugate-acetaminophen [cytosol] -> ADP [cytosol] + H+ [cytosol] + Pi [cytosol] + sulphate-conjugate-acetaminophen [extracellular]
   Genes: ABCC3 or ABCC4
   Evidence: PMID 17640958

178. conjugation of cyclosporine with sulphate for excretion in hepatocytes
   PAPS + cyclosporine -> H+ + PAP + cyclosporine-sulphate  (cytosol)
   Evidence: PMID 8361996 Closed in the default model.

179. efflux of cyclosporine-sulphate into bile
   ATP [cytosol] + H2O [cytosol] + cyclosporine-sulphate [cytosol] -> ADP [cytosol] + H+ [cytosol] + Pi [cytosol] + cyclosporine-sulphate [extracellular]
   Evidence: PMID 8361996, 8595701, 3276417, 1788988 Closed in the default model.

180. efflux of cyclosporine-sulphate into hepatic vein
   cyclosporine-sulphate [cytosol] -> cyclosporine-sulphate [extracellular]
   Evidence: PMID 8361996, 8595701, 3276417, 1788988 Closed in the default model.

181. sulphation of thiomethyl-acetaminophen conjugate in hepatocytes
   PAPS + thiomethyl-conjugate-acetaminophen -> H+ + PAP + sulphate-conjugate of thiomethyl-acetaminophen  (cytosol)
   Evidence: PMID 1026559 Closed in the default model.

182. efflux of sulphate-thiomethyl-acetaminophen conjugate into hepatic vein
   ATP [cytosol] + H2O [cytosol] + sulphate-conjugate of thiomethyl-acetaminophen [cytosol] -> ADP [cytosol] + H+ [cytosol] + Pi [cytosol] + sulphate-conjugate of thiomethyl-acetaminophen [extracellular]
   Evidence: PMID 1026559, 11215692 Closed in the default model.

183. sulphation of thiomethyl-sulphoxide-conjugate of acetaminophen in hepatocytes
   PAPS + thiomethyl-sulphoxide-conjugate-acetaminophen -> H+ + PAP + thiomethyl-sulphoxide-acetaminophen-sulphate  (cytosol)
   Evidence: PMID 1026559 Closed in the default model.

184. efflux of thiomethyl-sulphoxide-acetaminophen-sulphate into hepatic vein
   ATP [cytosol] + H2O [cytosol] + thiomethyl-sulphoxide-acetaminophen-sulphate [cytosol] -> ADP [cytosol] + H+ [cytosol] + Pi [cytosol] + thiomethyl-sulphoxide-acetaminophen-sulphate [extracellular]
   Evidence: PMID 1026559, 11215692 Closed in the default model.

185. oxidation of tacrolimus in hepatocytes, EC 1.14.13.-, 1.14.14.1
   H+ + NADPH + O2 + Tacrolimus -> H2O + NADP+ + 12-HT or M-VI, 12-hydroxy tacrolimus  (endoplasmic reticulum)
   Genes: CYP3A5 or CYP3A4
   Evidence: PMID 16501005, 12190331, 7536652, 1382896, 17965516 Closed in the default model.

186. 12HTACRitr
   12-HT or M-VI, 12-hydroxy tacrolimus [endoplasmic reticulum] -> 12-HT or M-VI, 12-hydroxy tacrolimus [cytosol] Closed in the default model.

187. efflux of 12-hydroxy tacrolimus into intestinal lumen by ABC transporter
   ATP [cytosol] + H2O [cytosol] + 12-HT or M-VI, 12-hydroxy tacrolimus [cytosol] -> ADP [cytosol] + H+ [cytosol] + Pi [cytosol] + 12-HT or M-VI, 12-hydroxy tacrolimus [extracellular]
   Evidence: PMID 12190331 Closed in the default model.

188. exit of 12-hydroxy tacrolimus into portal blood
   12-HT or M-VI, 12-hydroxy tacrolimus [cytosol] -> 12-HT or M-VI, 12-hydroxy tacrolimus [extracellular]
   Evidence: PMID 12676880, 8732283, 12676880 Closed in the default model.

189. demethylation of 13-O-desmethyl-tacrolimus to 13,31-O-Didesmethyl-tacrolimus in hepatocytes
   H+ + SAH + 13-O-desmethyl tacrolimus, 13-DMT or M-I -> SAM + 13,31-O-Didesmethyl-tacrolimus  (endoplasmic reticulum)
   Evidence: PMID 12190331, 7536652, 17965516 Closed in the default model.

190. 13HTACRitr
   13,31-O-Didesmethyl-tacrolimus [endoplasmic reticulum] -> 13,31-O-Didesmethyl-tacrolimus [cytosol] Closed in the default model.

191. efflux of 13,31-O-Didesmethyl-tacrolimus into bile
   ATP [cytosol] + H2O [cytosol] + 13,31-O-Didesmethyl-tacrolimus [cytosol] -> ADP [cytosol] + H+ [cytosol] + Pi [cytosol] + 13,31-O-Didesmethyl-tacrolimus [extracellular]
   Evidence: PMID 10348790, 17965516, 12190331, 7534100 Closed in the default model.

192. exit of 13,31-O-Didesmethyl-tacrolimus into hepatic vein
   13,31-O-Didesmethyl-tacrolimus [cytosol] -> 13,31-O-Didesmethyl-tacrolimus [extracellular]
   Evidence: PMID 10348790, 17965516, 12190331, 7534100 Closed in the default model.

193. demethylation of 31-O-desmethyl-tacrolimus to 13,31-O-Didesmethyl-tacrolimus in hepatocytes
   H+ + SAH + 31-DMT or M-II, 31-O-desmethyl tacrolimus -> SAM + 13,31-O-Didesmethyl-tacrolimus  (endoplasmic reticulum)
   Evidence: PMID 12190331, 7536652, 17965516 Closed in the default model.

194. demthylation of tacrolimus to 13-O-desmethyl tacrolimus in hepatocytes
   H+ + SAH + Tacrolimus -> SAM + 13-O-desmethyl tacrolimus, 13-DMT or M-I  (endoplasmic reticulum)
   Evidence: PMID 16501005, 12190331, 7536652, 1382896 Closed in the default model.

195. demthylation of 13-O-desmethyl tacrolimus to 13,15-O-didesmethyl tacrolimus in hepatocytes
   H+ + SAH + 13-O-desmethyl tacrolimus, 13-DMT or M-I -> SAM + 13,15-O-didesmethyl tacrolimus  (endoplasmic reticulum)
   Evidence: PMID 16501005, 12190331, 7536652, 1382896 Closed in the default model.

196. 1513TACRitr
   13,15-O-didesmethyl tacrolimus [endoplasmic reticulum] -> 13,15-O-didesmethyl tacrolimus [cytosol] Closed in the default model.

197. efflux of 13,15-O-didesmethyl tacrolimus into intestinal lumen by ABC transporter
   ATP [cytosol] + H2O [cytosol] + 13,15-O-didesmethyl tacrolimus [cytosol] -> ADP [cytosol] + H+ [cytosol] + Pi [cytosol] + 13,15-O-didesmethyl tacrolimus [extracellular]
   Evidence: PMID 12190331 Closed in the default model.

198. exit of 13,15-O-didesmethyl tacrolimus into portal blood
   13,15-O-didesmethyl tacrolimus [cytosol] -> 13,15-O-didesmethyl tacrolimus [extracellular]
   Evidence: PMID 12676880, 8732283, 12676880 Closed in the default model.

199. 13DMTitr
   13-O-desmethyl tacrolimus, 13-DMT or M-I [endoplasmic reticulum] -> 13-O-desmethyl tacrolimus, 13-DMT or M-I [cytosol] Closed in the default model.

200. efflux of 13-O-desmethyl tacrolimus into intestinal lumen by ABC transporter
   ATP [cytosol] + H2O [cytosol] + 13-O-desmethyl tacrolimus, 13-DMT or M-I [cytosol] -> ADP [cytosol] + H+ [cytosol] + Pi [cytosol] + 13-O-desmethyl tacrolimus, 13-DMT or M-I [extracellular]
   Evidence: PMID 12190331 Closed in the default model.

201. exit of 13-O-desmethyl tacrolimus into portal blood
   13-O-desmethyl tacrolimus, 13-DMT or M-I [cytosol] -> 13-O-desmethyl tacrolimus, 13-DMT or M-I [extracellular]
   Evidence: PMID 12676880, 8732283, 12676880 Closed in the default model.

202. oxidation of 4-OH-midazolam to 1,4-Dihydroxy-midazolam in hepatocytes, EC 1.14.13.-, 1.14.14.1
   H+ + NADPH + O2 + 4-OH-midazolam -> H2O + NADP+ + 1,4-Dihydroxy-midazolam  (endoplasmic reticulum)
   Genes: CYP3A5 or CYP3A4
   Evidence: PMID 8689807, 3196361, 8185679, 18256203, 17635335 Closed in the default model.

203. 14HMDZitr
   1,4-Dihydroxy-midazolam [endoplasmic reticulum] -> 1,4-Dihydroxy-midazolam [cytosol] Closed in the default model.

204. efflux of 1,4-Dihydroxy-midazolam into hepatic vein
   1,4-Dihydroxy-midazolam [cytosol] -> 1,4-Dihydroxy-midazolam [extracellular]
   Evidence: PMID 18256203, 7199324 Closed in the default model.

205. oxidation of 1-OH-midazolam to 1,4-Dihydroxy-midazolam in hepatocytes, EC 1.14.13.-, 1.14.14.1
   H+ + NADPH + O2 + 1'-OH-midazolam -> H2O + NADP+ + 1,4-Dihydroxy-midazolam  (endoplasmic reticulum)
   Genes: CYP3A5 or CYP3A4
   Evidence: PMID 8689807, 3196361, 8185679, 18256203, 17635335 Closed in the default model.

206. demthylation of 15-O-desmethyl tacrolimus to 13,15-O-didesmethyl tacrolimus in hepatocytes
   H+ + SAH + 15-DMT or M-III, 15-O-desmethyl tacrolimus -> SAM + 13,15-O-didesmethyl tacrolimus  (endoplasmic reticulum)
   Evidence: PMID 12190331, 7536652, 17965516 Closed in the default model.

207. demethylation of 15-O-desmethyl tacrolimus to 15, 31-O-Didesmethyl-tacrolimus in hepatocytes
   H+ + SAH + 15-DMT or M-III, 15-O-desmethyl tacrolimus -> SAM + 15,31-O-Didesmethyl-tacrolimus  (endoplasmic reticulum)
   Evidence: PMID 12190331, 7536652, 17965516 Closed in the default model.

208. 1531TACRitr
   15,31-O-Didesmethyl-tacrolimus [endoplasmic reticulum] -> 15,31-O-Didesmethyl-tacrolimus [cytosol] Closed in the default model.

209. efflux of 15, 31-O-Didesmethyl-tacrolimus into bile
   ATP [cytosol] + H2O [cytosol] + 15,31-O-Didesmethyl-tacrolimus [cytosol] -> ADP [cytosol] + H+ [cytosol] + Pi [cytosol] + 15,31-O-Didesmethyl-tacrolimus [extracellular]
   Evidence: PMID 10348790, 17965516, 12190331, 7534100 Closed in the default model.

210. exit of 15, 31-O-Didesmethyl-tacrolimus into hepatic vein
   15,31-O-Didesmethyl-tacrolimus [cytosol] -> 15,31-O-Didesmethyl-tacrolimus [extracellular]
   Evidence: PMID 10348790, 17965516, 12190331, 7534100 Closed in the default model.

211. demethylation of 31-O-desmethyl tacrolimus to 15, 31-O-Didesmethyl-tacrolimus in hepatocytes
   H+ + SAH + 31-DMT or M-II, 31-O-desmethyl tacrolimus -> SAM + 15,31-O-Didesmethyl-tacrolimus  (endoplasmic reticulum)
   Evidence: PMID 12190331, 7536652, 17965516 Closed in the default model.

212. demethylation of tacrolimus to 15-O-desmethyl tacrolimus in hepatocytes
   H+ + SAH + Tacrolimus -> SAM + 15-DMT or M-III, 15-O-desmethyl tacrolimus  (endoplasmic reticulum)
   Evidence: PMID 16501005, 12190331, 7536652, 1382896 Closed in the default model.

213. 15DMTitr
   15-DMT or M-III, 15-O-desmethyl tacrolimus [endoplasmic reticulum] -> 15-DMT or M-III, 15-O-desmethyl tacrolimus [cytosol] Closed in the default model.

214. efflux of 15-O-desmethyl tacrolimus into intestinal lumen by ABC transporter
   ATP [cytosol] + H2O [cytosol] + 15-DMT or M-III, 15-O-desmethyl tacrolimus [cytosol] -> ADP [cytosol] + H+ [cytosol] + Pi [cytosol] + 15-DMT or M-III, 15-O-desmethyl tacrolimus [extracellular]
   Evidence: PMID 12190331 Closed in the default model.

215. exit of 15-O-desmethyl tacrolimus into portal blood
   15-DMT or M-III, 15-O-desmethyl tacrolimus [cytosol] -> 15-DMT or M-III, 15-O-desmethyl tacrolimus [extracellular]
   Evidence: PMID 12676880, 8732283, 12676880 Closed in the default model.

216. glucuronidation of 1-OH-midazolam in enterocytes
   UDP-glucuronate + 1'-OH-midazolam -> H+ + UDP + 1'-OH-midazolam-glucuronide  (endoplasmic reticulum)
   Genes: UGT2B4 or UGT2B7 or UGT1A4
   Evidence: PMID 17998299 Closed in the default model.

217. 1HMDGLUCitr
   1'-OH-midazolam-glucuronide [endoplasmic reticulum] -> 1'-OH-midazolam-glucuronide [cytosol] Closed in the default model.

218. oxidation of midazolam to 1-OH-midazolam in hepatocytes, EC 1.14.13.-, 1.14.14.1
   H+ + NADPH + O2 + Midazolam -> H2O + NADP+ + 1'-OH-midazolam  (endoplasmic reticulum)
   Genes: CYP3A5 or CYP3A4
   Evidence: PMID 8689807, 3196361, 8185679, 18256203, 17635335 Closed in the default model.

219. 1OHMDZitr
   1'-OH-midazolam [endoplasmic reticulum] -> 1'-OH-midazolam [cytosol] Closed in the default model.

220. efflux of 1-OH-midazolam into portal blood
   1'-OH-midazolam [cytosol] -> 1'-OH-midazolam [extracellular]
   Evidence: PMID 17498391 Closed in the default model.

221. conversion of 2-hydroxy-atorvastatin-acid to its lactone form in hepatocytes
   ATP + 2-hydroxy-atorvastatin-acid / ortho-hydroxy-atorvastatin acid -> AMP + PPi + 2-hydroxy-atorvastatin-lactone / ortho-hydroxy-atorvastatin lactone  (cytosol)
   Evidence: PMID 11038166, 14531725, 11950779 Closed in the default model.

222. conversion of 2-hydroxy-atorvastatin-lactone to its acid form in hepatocytes, EC 3.1.1.2
   H2O + 2-hydroxy-atorvastatin-lactone / ortho-hydroxy-atorvastatin lactone -> H+ + 2-hydroxy-atorvastatin-acid / ortho-hydroxy-atorvastatin acid  (cytosol)
   Genes: PON3
   Evidence: PMID 11038166, 14531725, 11950779 Closed in the default model.

223. efflux of 2-hydroxy-atorvastatin-acid into bile
   ATP [cytosol] + H2O [cytosol] + 2-hydroxy-atorvastatin-acid / ortho-hydroxy-atorvastatin acid [cytosol] -> ADP [cytosol] + H+ [cytosol] + Pi [cytosol] + 2-hydroxy-atorvastatin-acid / ortho-hydroxy-atorvastatin acid [extracellular]
   Genes: ABCC2 or ABCB1
   Evidence: PMID 17470524, 16258024 Closed in the default model.

224. uptake of 2-hydroxy-atorvastatin-acid into hepatocytes
   HCO3- [cytosol] + 2-hydroxy-atorvastatin-acid / ortho-hydroxy-atorvastatin acid [extracellular] -> HCO3- [extracellular] + 2-hydroxy-atorvastatin-acid / ortho-hydroxy-atorvastatin acid [cytosol]
   Genes: SLCO1B1 or SLCO2B1 Closed in the default model.

225. efflux of 2-hydroxy-atorvastatin-acid into portal blood
   2-hydroxy-atorvastatin-acid / ortho-hydroxy-atorvastatin acid [cytosol] -> 2-hydroxy-atorvastatin-acid / ortho-hydroxy-atorvastatin acid [extracellular]
   Evidence: PMID 14531725, 9804052, 12036392, 18720283 Closed in the default model.

226. efflux of 2-hydroxy-atorvastatin-lactone into bile
   ATP [cytosol] + H2O [cytosol] + 2-hydroxy-atorvastatin-lactone / ortho-hydroxy-atorvastatin lactone [cytosol] -> ADP [cytosol] + H+ [cytosol] + Pi [cytosol] + 2-hydroxy-atorvastatin-lactone / ortho-hydroxy-atorvastatin lactone [extracellular]
   Genes: ABCC2 or ABCB1
   Evidence: PMID 17470524, 16258024 Closed in the default model.

227. uptake of 2-hydroxy-atorvastatin-lactone into hepatocytes
   HCO3- [cytosol] + 2-hydroxy-atorvastatin-lactone / ortho-hydroxy-atorvastatin lactone [extracellular] -> HCO3- [extracellular] + 2-hydroxy-atorvastatin-lactone / ortho-hydroxy-atorvastatin lactone [cytosol]
   Genes: SLCO1B1 or SLCO2B1 Closed in the default model.

228. efflux of 2-hydroxy-atorvastatin-lactone into portal blood
   2-hydroxy-atorvastatin-lactone / ortho-hydroxy-atorvastatin lactone [cytosol] -> 2-hydroxy-atorvastatin-lactone / ortho-hydroxy-atorvastatin lactone [extracellular]
   Evidence: PMID 14531725, 9804052, 12036392, 18720283 Closed in the default model.

229. glucuronidation of 2-hydroxy-atorvastatin-acid in hepatocytes, EC 2.4.1.17
   UDP-glucuronate + 2-hydroxy-atorvastatin-acid / ortho-hydroxy-atorvastatin acid -> UDP + 2-hydroxy-atorvastatin-acyl-glucuronide  (endoplasmic reticulum)
   Genes: UGT1A3 or UGT1A4
   Evidence: PMID 17470524, 16258024 Closed in the default model.

230. 2HATVACIDGLUCitr
   2-hydroxy-atorvastatin-acyl-glucuronide [endoplasmic reticulum] -> 2-hydroxy-atorvastatin-acyl-glucuronide [cytosol] Closed in the default model.

231. efflux of 2-hydroxy-atorvastatin-acyl-glucuronide into bile
   ATP [cytosol] + H2O [cytosol] + 2-hydroxy-atorvastatin-acyl-glucuronide [cytosol] -> ADP [cytosol] + H+ [cytosol] + Pi [cytosol] + 2-hydroxy-atorvastatin-acyl-glucuronide [extracellular]
   Genes: ABCC2 or ABCB1
   Evidence: PMID 17470524, 16258024 Closed in the default model.

232. oxidation of atorvastatin acid to 2-hydroxy-atorvastatin-acid in hepatocytes, EC 1.14.13.-, 1.14.14.1
   H+ + NADPH + O2 + atorvastatin-acid -> H2O + NADP+ + 2-hydroxy-atorvastatin-acid / ortho-hydroxy-atorvastatin acid  (endoplasmic reticulum)
   Genes: CYP3A5 or CYP2C8 or CYP3A4
   Evidence: PMID 14531725, 9804052, 12036392, 15998357, 16388406, 18720283 Closed in the default model.

233. 2HATVACIDitr
   2-hydroxy-atorvastatin-acid / ortho-hydroxy-atorvastatin acid [endoplasmic reticulum] -> 2-hydroxy-atorvastatin-acid / ortho-hydroxy-atorvastatin acid [cytosol] Closed in the default model.

234. glucuronidation of 2-hydroxy-atorvastatin-lactone in hepatocytes, EC 2.4.1.17
   UDP-glucuronate + 2-hydroxy-atorvastatin-lactone / ortho-hydroxy-atorvastatin lactone -> H+ + UDP + 2-hydroxy-atorvastatin-lactone-glucuronide  (endoplasmic reticulum)
   Genes: UGT1A3 or UGT1A4
   Evidence: PMID 17470524, 16258024 Closed in the default model.

235. 2HATVLACGLUCitr
   2-hydroxy-atorvastatin-lactone-glucuronide [endoplasmic reticulum] -> 2-hydroxy-atorvastatin-lactone-glucuronide [cytosol] Closed in the default model.

236. efflux of 2-hydroxy-atorvastatin-lactone-glucuronide into bile
   ATP [cytosol] + H2O [cytosol] + 2-hydroxy-atorvastatin-lactone-glucuronide [cytosol] -> ADP [cytosol] + H+ [cytosol] + Pi [cytosol] + 2-hydroxy-atorvastatin-lactone-glucuronide [extracellular]
   Genes: ABCC2 or ABCB1
   Evidence: PMID 17470524, 16258024 Closed in the default model.

237. oxidation of atorvastatin lactone to 2-hydroxy-atorvastatin-lactone in hepatocytes, EC 1.14.13.-, 1.14.14.1
   H+ + NADPH + O2 + atorvastatin-lactone -> H2O + NADP+ + 2-hydroxy-atorvastatin-lactone / ortho-hydroxy-atorvastatin lactone  (endoplasmic reticulum)
   Genes: CYP3A5 or CYP3A4
   Evidence: PMID 14531725, 9804052, 12036392, 15998357, 16388406, 18720283 Closed in the default model.

238. demethylation of tacrolimus to 31-O-desmethyl tacrolimus in hepatocytes
   H+ + SAH + Tacrolimus -> SAM + 31-DMT or M-II, 31-O-desmethyl tacrolimus  (endoplasmic reticulum)
   Evidence: PMID 16501005, 12190331, 7536652, 1382896 Closed in the default model.

239. 31DMTitr
   31-DMT or M-II, 31-O-desmethyl tacrolimus [endoplasmic reticulum] -> 31-DMT or M-II, 31-O-desmethyl tacrolimus [cytosol] Closed in the default model.

240. efflux of 31-O-desmethyl tacrolimus into intestinal lumen by ABC transporter
   ATP [cytosol] + H2O [cytosol] + 31-DMT or M-II, 31-O-desmethyl tacrolimus [cytosol] -> ADP [cytosol] + H+ [cytosol] + Pi [cytosol] + 31-DMT or M-II, 31-O-desmethyl tacrolimus [extracellular]
   Evidence: PMID 12190331 Closed in the default model.

241. exit of 31-O-desmethyl tacrolimus into portal blood
   31-DMT or M-II, 31-O-desmethyl tacrolimus [cytosol] -> 31-DMT or M-II, 31-O-desmethyl tacrolimus [extracellular]
   Evidence: PMID 12676880, 8732283, 12676880 Closed in the default model.

242. conversion of pravastatin to 3-alpha-5-beta-dihydroxy pravastatin in entercoytes, EC 1.14.13.-
   H+ + 2 NADPH + 2 O2 + pravastatin -> 2 H2O + 2 NADP+ + 3'-alpha,5'beta-dihydroxy-pravastatin / 3'-alpha5'beta6'beta-trihydroxy pravastatin  (endoplasmic reticulum)
   Genes: CYP3A4
   Evidence: PMID 9929499, 1680649, 9804052, 11192473 Closed in the default model.

243. 35DHPVSitr
   3'-alpha,5'beta-dihydroxy-pravastatin / 3'-alpha5'beta6'beta-trihydroxy pravastatin [endoplasmic reticulum] -> 3'-alpha,5'beta-dihydroxy-pravastatin / 3'-alpha5'beta6'beta-trihydroxy pravastatin [cytosol] Closed in the default model.

244. 3-alpha-5-beta-dihydroxy pravastatin exit into portal blood
   3'-alpha,5'beta-dihydroxy-pravastatin / 3'-alpha5'beta6'beta-trihydroxy pravastatin [cytosol] -> 3'-alpha,5'beta-dihydroxy-pravastatin / 3'-alpha5'beta6'beta-trihydroxy pravastatin [extracellular]
   Evidence: PMID 11192473 Closed in the default model.

245. uptake of 3-alpha-5-beta-dihydroxy pravastatin by hepatocytes
   HCO3- [cytosol] + 3'-alpha,5'beta-dihydroxy-pravastatin / 3'-alpha5'beta6'beta-trihydroxy pravastatin [extracellular] -> HCO3- [extracellular] + 3'-alpha,5'beta-dihydroxy-pravastatin / 3'-alpha5'beta6'beta-trihydroxy pravastatin [cytosol]
   Genes: SLCO1B1 or SLCO2B1
   Evidence: PMID 17177112 Closed in the default model.

246. formation of 3,5-dihydrodoil simvastatin, EC 1.14.13.-, 1.14.14.1
   H+ + NADPH + O2 + simvastatin lactone form -> NADP+ + 3',5'-dihydrodiol-simvastatin-lactone form  (endoplasmic reticulum)
   Genes: CYP2D6 or CYP3A5 or CYP2C8 or CYP3A4
   Evidence: PMID 9321523 Closed in the default model.

247. 35DSMVitr
   3',5'-dihydrodiol-simvastatin-lactone form [endoplasmic reticulum] -> 3',5'-dihydrodiol-simvastatin-lactone form [cytosol] Closed in the default model.

248. efflux of 3,5-dihydrodiol-simvastatin-lactone form into bile
   ATP [cytosol] + H2O [cytosol] + 3',5'-dihydrodiol-simvastatin-lactone form [cytosol] -> ADP [cytosol] + H+ [cytosol] + Pi [cytosol] + 3',5'-dihydrodiol-simvastatin-lactone form [extracellular] Closed in the default model.

249. conversion of 3-hydroxy-lovastatin lactone to acid form, EC 3.1.1.2
   H2O + 3''-hydroxy-lovastatin lactone form -> H+ + 3''-hydroxy-lovastatin acid form  (cytosol)
   Genes: PON3
   Evidence: PMID 1929403 Closed in the default model.

250. release of 3-hydroxy-lovastatin acid form into bile
   ATP [cytosol] + H2O [cytosol] + 3''-hydroxy-lovastatin acid form [cytosol] -> ADP [cytosol] + H+ [cytosol] + Pi [cytosol] + 3''-hydroxy-lovastatin acid form [extracellular]
   Evidence: PMID 1929403 Closed in the default model.

251. oxidation of pravastatin to 3-hydroxy pravastatin in hepatocytes, EC 1.14.13.-, 1.14.13.30
   H+ + NADPH + O2 + pravastatin -> H2O + NADP+ + 3'-S-hydroxy-pravastatin  (endoplasmic reticulum)
   Genes: CYP3A4 or CYP4F2 or CYP4F3
   Evidence: PMID 9929499, 1680649, 9804052, 11192473 Closed in the default model.

252. 3HPVSitr
   3'-S-hydroxy-pravastatin [endoplasmic reticulum] -> 3'-S-hydroxy-pravastatin [cytosol] Closed in the default model.

253. efflux of 3-S-hydroxy-pravastatin into bile
   ATP [cytosol] + H2O [cytosol] + 3'-S-hydroxy-pravastatin [cytosol] -> ADP [cytosol] + H+ [cytosol] + Pi [cytosol] + 3'-S-hydroxy-pravastatin [extracellular]
   Genes: ABCC2 or ABCB11 or ABCG2
   Evidence: PMID 16714062, 17177112 Closed in the default model.

254. 3-hydroxy pravastatin exit into portal blood
   3'-S-hydroxy-pravastatin [cytosol] <-> 3'-S-hydroxy-pravastatin [extracellular]
   Evidence: PMID 11192473

255. uptake of 3-hydroxy pravastatin by hepatocytes
   HCO3- [cytosol] + 3'-S-hydroxy-pravastatin [extracellular] -> HCO3- [extracellular] + 3'-S-hydroxy-pravastatin [cytosol]
   Genes: SLCO1B1 or SLCO2B1
   Evidence: PMID 17177112 Closed in the default model.

256. 3HPVSCOAhc
   ATP + CoA + 3'-S-hydroxy-pravastatin -> AMP + PPi + 3'-S-hydroxy-pravastatin-CoA  (cytosol)

257. conversion of 3-hydroxy simvastatin lactone to acid form, EC 3.1.1.2
   H2O + 3'-hydroxy-simvastatin-lactone form -> H+ + 3'-hydroxy-simvastatin-acid form  (cytosol)
   Genes: PON3
   Evidence: PMID 1976071, 9321523 Closed in the default model.

258. efflux of 3-hydroxy-simvastatin-acid form into bile
   ATP [cytosol] + H2O [cytosol] + 3'-hydroxy-simvastatin-acid form [cytosol] -> ADP [cytosol] + H+ [cytosol] + Pi [cytosol] + 3'-hydroxy-simvastatin-acid form [extracellular] Closed in the default model.

259. acid catalyzed rearrangement of 6-beta-hydroxy-simvastatin to 3-hydroxy simvastatin, EC 1.14.13.-, 1.14.14.1
   6'-beta-hydroxy simvastatin lactone -> 3'-hydroxy-simvastatin-lactone form  (endoplasmic reticulum)
   Genes: CYP2D6 or CYP3A5 or CYP2C8 or CYP3A4
   Evidence: PMID 9321523, 9804052, 1976071, 1971563, 15998357, 9217719, 16388406 Closed in the default model.

260. 3HSMVitr
   3'-hydroxy-simvastatin-lactone form [endoplasmic reticulum] -> 3'-hydroxy-simvastatin-lactone form [cytosol] Closed in the default model.

261. isomerization of pravastatin to 3-alpha-iso-pravastatin in hepatocytes
   pravastatin -> 3-alpha-iso-pravastatin  (cytosol)
   Evidence: PMID 9929499, 1680649, 11192473, 9804052 Closed in the default model.

262. oxidation of acetaminophen to 3-OH-acetaminophen in hepatocytes, EC 1.14.13.-
   H+ + NADPH + O2 + acetaminophen/paracetamol -> H2O + NADP+ + 3-hydroxy-acetaminophen  (endoplasmic reticulum)
   Genes: CYP2E1 or CYP2A6
   Evidence: PMID 11095574 Closed in the default model.

263. excretion of 4-beta-OH-gliclazide into bile
   ATP [cytosol] + H2O [cytosol] + 4-beta-OH-gliclazide [cytosol] -> ADP [cytosol] + H+ [cytosol] + Pi [cytosol] + 4-beta-OH-gliclazide [extracellular]
   Evidence: PMID 1794262 Closed in the default model.

264. oxidation of gliclazide to 4-beta-OH-gliclazide in hepatocytes
   H+ + NADPH + O2 + Gliclazide -> H2O + NADP+ + 4-beta-OH-gliclazide  (endoplasmic reticulum)
   Evidence: PMID 18204476, 1794262, 17517049, 8825191, 3984386 Closed in the default model.

265. 4BHGLZitr
   4-beta-OH-gliclazide [endoplasmic reticulum] -> 4-beta-OH-gliclazide [cytosol] Closed in the default model.

266. excretion of 4-beta-OH-gliclazide into hepatic vein
   4-beta-OH-gliclazide [cytosol] -> 4-beta-OH-gliclazide [extracellular]
   Evidence: PMID 8825191 Closed in the default model.

267. oxidation of atorvastatin acid to 4-hydroxy-atorvastatin-acid in hepatocytes, EC 1.14.13.-, 1.14.14.1
   H+ + NADPH + O2 + atorvastatin-acid -> H2O + NADP+ + 4-hydroxy-atorvastatin-acid / para-hydroxy-atorvastatin acid  (endoplasmic reticulum)
   Genes: CYP3A5 or CYP2C8 or CYP3A4
   Evidence: PMID 14531725, 9804052, 12036392, 15998357, 16388406, 18720283 Closed in the default model.

268. 4HATVACIDitr
   4-hydroxy-atorvastatin-acid / para-hydroxy-atorvastatin acid [endoplasmic reticulum] -> 4-hydroxy-atorvastatin-acid / para-hydroxy-atorvastatin acid [cytosol] Closed in the default model.

269. efflux of 4-hydroxy-atorvastatin-acid into bile
   ATP [cytosol] + H2O [cytosol] + 4-hydroxy-atorvastatin-acid / para-hydroxy-atorvastatin acid [cytosol] -> ADP [cytosol] + H+ [cytosol] + Pi [cytosol] + 4-hydroxy-atorvastatin-acid / para-hydroxy-atorvastatin acid [extracellular]
   Genes: ABCC2 or ABCB1
   Evidence: PMID 17470524, 16258024 Closed in the default model.

270. uptake of 4-hydroxy-atorvastatin-acid into hepatocytes
   HCO3- [cytosol] + 4-hydroxy-atorvastatin-acid / para-hydroxy-atorvastatin acid [extracellular] -> HCO3- [extracellular] + 4-hydroxy-atorvastatin-acid / para-hydroxy-atorvastatin acid [cytosol]
   Genes: SLCO1B1 or SLCO2B1 Closed in the default model.

271. efflux of 4-hydroxy-atorvastatin-acid into portal blood
   4-hydroxy-atorvastatin-acid / para-hydroxy-atorvastatin acid [cytosol] -> 4-hydroxy-atorvastatin-acid / para-hydroxy-atorvastatin acid [extracellular]
   Evidence: PMID 14531725, 9804052, 12036392, 18720283 Closed in the default model.

272. conversion of 4-hydroxy-atorvastatin-lactone to its acid form in hepatocytes
   ATP + 4-hydroxy-atorvastatin-acid / para-hydroxy-atorvastatin acid -> AMP + PPi + 4-hydroxy-atorvastatin-lactone / para-hydroxy-atorvastatin lactone  (cytosol)
   Evidence: PMID 11038166, 14531725, 11950779 Closed in the default model.

273. conversion of 4-hydroxy-atorvastatin-lactone to its acid form in hepatocytes, EC 3.1.1.2
   H2O + 4-hydroxy-atorvastatin-lactone / para-hydroxy-atorvastatin lactone -> H+ + 4-hydroxy-atorvastatin-acid / para-hydroxy-atorvastatin acid  (cytosol)
   Genes: PON3
   Evidence: PMID 11038166, 14531725, 11950779 Closed in the default model.

274. efflux of 4-hydroxy-atorvastatin-lactone into bile
   ATP [cytosol] + H2O [cytosol] + 4-hydroxy-atorvastatin-lactone / para-hydroxy-atorvastatin lactone [cytosol] -> ADP [cytosol] + H+ [cytosol] + Pi [cytosol] + 4-hydroxy-atorvastatin-lactone / para-hydroxy-atorvastatin lactone [extracellular]
   Genes: ABCC2 or ABCB1
   Evidence: PMID 17470524, 16258024 Closed in the default model.

275. uptake of 4-hydroxy-atorvastatin-lactone into hepatocytes
   HCO3- [cytosol] + 4-hydroxy-atorvastatin-lactone / para-hydroxy-atorvastatin lactone [extracellular] -> HCO3- [extracellular] + 4-hydroxy-atorvastatin-lactone / para-hydroxy-atorvastatin lactone [cytosol]
   Genes: SLCO1B1 or SLCO2B1 Closed in the default model.

276. efflux of 4-hydroxy-atorvastatin-lactone into portal blood
   4-hydroxy-atorvastatin-lactone / para-hydroxy-atorvastatin lactone [cytosol] -> 4-hydroxy-atorvastatin-lactone / para-hydroxy-atorvastatin lactone [extracellular]
   Evidence: PMID 14531725, 9804052, 12036392, 18720283 Closed in the default model.

277. oxidation of atorvastatin lactone to 4-hydroxy-atorvastatin-lactone in hepatocytes, EC 1.14.13.-, 1.14.14.1
   H+ + NADPH + O2 + atorvastatin-lactone -> H2O + NADP+ + 4-hydroxy-atorvastatin-lactone / para-hydroxy-atorvastatin lactone  (endoplasmic reticulum)
   Genes: CYP3A5 or CYP3A4
   Evidence: PMID 14531725, 9804052, 12036392, 15998357, 16388406, 18720283 Closed in the default model.

278. 4HATVLACitr
   4-hydroxy-atorvastatin-lactone / para-hydroxy-atorvastatin lactone [endoplasmic reticulum] -> 4-hydroxy-atorvastatin-lactone / para-hydroxy-atorvastatin lactone [cytosol] Closed in the default model.

279. efflux of 4-OH-midazolam-glucuronide into hepatic vein
   4-OH-midazolam-glucuronide [cytosol] -> 4-OH-midazolam-glucuronide [extracellular]
   Evidence: PMID 18256203, 7199324 Closed in the default model.

Subsystem: Drug metabolism